One subsystem of TRUNC_070 (petemeng/metagenomics-best-practices), a genome-scale metabolic model of an organism or community that the file does not name: 16 reactions and 6 genes.

1. ATP:2'-deoxy-5-hydroxymethylcytidine-5'-diphosphate phosphotransferase, EC 2.7.4.6
   ATP + 2'-Deoxy-5-hydroxymethylcytidine-5'-diphosphate <=> ADP + 2'-Deoxy-5-hydroxymethylcytidine-5'-triphosphate  (cytosol)
   Genes: TRUNC_070__k141_26498_10 or TRUNC_070__k141_52732_4

2. ATP:UDP phosphotransferase, EC 2.7.4.6
   ATP + UDP <=> ADP + UTP  (cytosol)
   Genes: TRUNC_070__k141_26498_10 or TRUNC_070__k141_52732_4

3. ATP:GDP phosphotransferase, EC 2.7.4.6
   ATP + GDP <=> ADP + GTP  (cytosol)
   Genes: TRUNC_070__k141_26498_10 or TRUNC_070__k141_52732_4

4. ATP:nucleoside-diphosphate phosphotransferase, EC 2.7.4.6
   ATP + NDP <=> ADP + NTP  (cytosol)
   Genes: TRUNC_070__k141_26498_10 or TRUNC_070__k141_52732_4

5. ATP:GTP 3'-diphosphotransferase, EC 2.7.6.5
   ATP + GTP => 2 H+ + AMP + Guanosine 5'-triphosphate,3'-diphosphate  (cytosol)
   Genes: TRUNC_070__k141_31077_30

6. Guanosine 3'-diphosphate 5'-triphosphate 5'-phosphohydrolase, EC 3.6.1.11
   H2O + Guanosine 5'-triphosphate,3'-diphosphate => H+ + Phosphate + Guanosine 3',5'-bis(diphosphate)  (cytosol)
   Genes: TRUNC_070__k141_21507_97 or TRUNC_070__k141_22184_5 or TRUNC_070__k141_33607_15

7. guanosine-3',5'-bis(diphosphate) 3'-diphosphohydrolase, EC 3.1.7.2
   H2O + Guanosine 3',5'-bis(diphosphate) => PPi + GDP  (cytosol)
   Genes: TRUNC_070__k141_31077_30

8. ATP:CDP phosphotransferase, EC 2.7.4.6
   ATP + CDP <=> ADP + CTP  (cytosol)
   Genes: TRUNC_070__k141_26498_10 or TRUNC_070__k141_52732_4

9. ATP:IDP phosphotransferase, EC 2.7.4.6
   ATP + IDP <=> ADP + ITP  (cytosol)
   Genes: TRUNC_070__k141_26498_10 or TRUNC_070__k141_52732_4

10. ATP:dADP phosphotransferase, EC 2.7.4.6
   ATP + dADP <=> ADP + dATP  (cytosol)
   Genes: TRUNC_070__k141_26498_10 or TRUNC_070__k141_52732_4

11. ATP:dGDP phosphotransferase, EC 2.7.4.6
   ATP + dGDP <=> ADP + dGTP  (cytosol)
   Genes: TRUNC_070__k141_26498_10 or TRUNC_070__k141_52732_4

12. ATP:dTDP phosphotransferase, EC 2.7.4.6
   ATP + dTDP <=> ADP + TTP  (cytosol)
   Genes: TRUNC_070__k141_26498_10 or TRUNC_070__k141_52732_4

13. ATP:dCDP phosphotransferase, EC 2.7.4.6
   ATP + dCDP <=> ADP + dCTP  (cytosol)
   Genes: TRUNC_070__k141_26498_10 or TRUNC_070__k141_52732_4

14. ATP:dUDP phosphotransferase, EC 2.7.4.6
   ATP + dUDP <=> ADP + dUTP  (cytosol)
   Genes: TRUNC_070__k141_26498_10 or TRUNC_070__k141_52732_4

15. ATP:dIDP phosphotransferase, EC 2.7.4.6
   ATP + dIDP <=> ADP + dITP  (cytosol)
   Genes: TRUNC_070__k141_26498_10 or TRUNC_070__k141_52732_4

16. GDP diphosphokinase, EC 2.7.6.5
   ATP + GDP => 2 H+ + AMP + Guanosine 3',5'-bis(diphosphate)  (cytosol)
   Genes: TRUNC_070__k141_31077_30

Subsystem: ppGpp biosynthesis